Butanoate metabolism in an organism or community that the file does not name
Subsystem of panAcidaminococcus (opencobra/cobratoolbox), a genome-scale metabolic model of an organism or community that the file does not name. It holds 19 reactions and 7 genes.

reaction | equation | compartment | EC | gene rule | PMID
2HYDOGDH: 2-hydroxyglutarate dehydrogenase | 2-Oxoglutarate + H+ + NADH <-> 2-hydroxyglutarate + NAD+ | cytosol | - | - | -
2HYDOGCOAT: (E)-Glutaconate CoA-transferase (2-hydroxyglutarate) | 2-hydroxyglutarate + Acetyl-CoA + H+ <-> 2-hydroxyglutaryl-CoA + Acetate | cytosol | - | - | -
2HYDOGCOAD: 2-hydroxyglutaryl-CoA dehydratase | 2-hydroxyglutaryl-CoA -> Glutaconoyl-CoA + H2O | cytosol | - | - | -
GLUTACCOADC: Glutaconyl-CoA decarboxylase | Glutaconoyl-CoA [cytosol] + Sodium [cytosol] -> crotonoyl-CoA(4-) [cytosol] + CO2 [cytosol] + Sodium [extracellular space] | several | - | - | -
3BTCOAI: Vinylacetyl-CoA delta3-delta2-isomerase | 3-Butenoyl-CoA <-> crotonoyl-CoA(4-) | cytosol | - | 568816.8.peg.2008 | -
BTCOADH: Conversion of crotonoyl-CoA to butyryl-CoA by Bcd-Etf complex | crotonoyl-CoA(4-) + Oxidized ferredoxin + 2 H+ + 2 NADH <-> Butanoyl-CoA + Reduced ferredoxin + 2 NAD+ | cytosol | - | - | -
BTCOAACCOAT: Butyryl-CoA:acetate CoA-transferase | Acetate + Butanoyl-CoA -> Acetyl-CoA + Butyrate | cytosol | - | - | -
ACCOAT: acetyl-CoA: 4-hydroxybutanoate CoA transferase | 4-Hydroxybutanoate + Acetyl-CoA <-> 4-Hydroxybutyryl-CoA + Acetate | cytosol | - | g.2555.peg.903 | -
3HBCD: 3-hydroxybutyryl-CoA dehydratase | 4-Hydroxybutyryl-CoA <-> 3-Butenoyl-CoA + H2O | cytosol | - | 568816.8.peg.2008 | -
GLUTARCOAT: (E)-Glutaconate CoA-transferase (glutarate) | Acetyl-CoA + Glutarate <-> Acetate + glutaryl-CoA(5-) | cytosol | - | - | -
GLUTCOADH: Glutaryl-CoA dehydrogenase | FAD + glutaryl-CoA(5-) + H+ -> FADH2 + Glutaconoyl-CoA | cytosol | - | - | -
BUTKr: Butyrate kinase, reversible | ATP + Butyrate <-> ADP + Butanoyl phosphate | cytosol | 2.7.2.7 | 568816.8.peg.1073 | -
PBUTT: Phosphate butyryltransferase (EC 2.3.1.19) | Butanoyl-CoA + phosphate <-> Butanoyl phosphate + CoA | cytosol | 2.3.1.19 | 568816.8.peg.1071 | -
FDNADOX_H: Ferredoxin:NAD oxidoreductase, generating a proton motive force | Reduced ferredoxin [cytosol] + NAD+ [cytosol] <-> Oxidized ferredoxin [cytosol] + H+ [extracellular space] + NADH [cytosol] | several | - | - | -
3HBCOAE: (S)-3-Hydroxybutanoyl-coa[c] 3-epimerase | (S)-3-hydroxybutanoyl-CoA(4-) <-> (R)-3-hydroxybutanoyl-CoA(4-) | cytosol | - | - | -
HMGL: Hydroxymethylglutaryl-CoA lyase | Hydroxymethylglutaryl-CoA -> Acetoacetate + Acetyl-CoA | cytosol | 4.1.3.4 | 568816.8.peg.31 | -
MALDDH: malate decarboxylating oxidoreductase (decarboxylating) | D-Malate + NAD+ -> CO2 + NADH + Pyruvate | cytosol | 1.1.1.83 | 568816.8.peg.550 and 568816.8.peg.550 | -
SSALxr: succinate-semialdehyde dehydrogenase (NAD), reversible | H2O + NAD+ + Succinic semialdehyde <-> 2 H+ + NADH + Succinate | cytosol | - | g.2555.peg.831 | -
SSALyr: succinate-semialdehyde dehydrogenase (NADP), reversible | H2O + NADP+ + Succinic semialdehyde <-> 2 H+ + NADPH + Succinate | cytosol | - | g.2555.peg.831 | -